pyruvate fermentation to butanoate in an organism or community that the file does not name
Subsystem of Chalmers_halov2 (helloftroy/PhD-Programs), a genome-scale metabolic model of an organism or community that the file does not name. It holds 3 reactions and 4 genes.
The model file names no subsystems; reactions are grouped by the subsystem or pathway that their identifiers have in BiGG, VMH, KEGG or MetaCyc, so a group may be only a fragment of its pathway.

1. 3-hydroxyacyl-CoA dehydrogenase (acetoacetyl-CoA) (RXN-11662)
   Acetoacetyl-CoA + Nicotinamide adenine dinucleotide - reduced + H+ ⇌ Nicotinamide adenine dinucleotide + (S)-3-Hydroxybutanoyl-CoA  (cytosol)
   Genes: TD01GL000991 or TD01GL001327

2. 3-hydroxyacyl-CoA dehydratase (3-hydroxybutanoyl-CoA) (RXN-11667)
   (S)-3-Hydroxybutanoyl-CoA ⇌ H2O + Crotonoyl-CoA  (cytosol)
   Genes: TD01GL001327 or TD01GL000992

3. phosphotransbutyrylase (PHOSPHATE-BUTYRYLTRANSFERASE-RXN)
   Butanoyl-CoA + phosphate ⇌ butanoyl phosphate + Coenzyme A  (cytosol)
   Genes: TD01GL002066